SRR9222355.asm1 (Gibbons-Lab/2021_microbiome_course_data): Mannan Metabolism
Organism: an organism or community that the file does not name
6 reactions.
The model file names no subsystems; reactions are grouped by the subsystem or pathway that their identifiers have in BiGG, VMH, KEGG or MetaCyc, so a group may be only a fragment of its pathway.

1. Hydrolysis of galactomannan (GALMAN4)
   Galactomannan(n=4 repeat units mannose, alpha-1,4 man) + 3 H2O → D-Galactose + 3 D-Mannose  (cytosol)

2. Hydrolysis of galactomannan (GALMAN6)
   Galactomannan(n=6 repeat units mannose, alpha-1,4 man) + 5 H2O → 2 D-Galactose + 4 D-Mannose  (cytosol)

3. Hydrolysis of glucomannan (GLCMAN4)
   Glucomannan (n=4 repeat units, glc beta-1,4 man) + 3 H2O → D-Glucose + 3 D-Mannose  (cytosol)

4. Hydrolysis of glucomannan (GLCMAN6)
   Glucomannan (n=6 repeat units, glc beta-1,4 man) + 5 H2O → 2 D-Glucose + 4 D-Mannose  (cytosol)

5. Mannase (MANA2)
   H2O + Mannotriose (beta-1,4) → D-Mannose + Mannobiose (beta-1,4)  (cytosol)

6. Mannase (MANA1)
   H2O + Mannobiose (beta-1,4) → 2 D-Mannose  (cytosol)